AGORA2 Haemophilus influenzae R2846: Alanine and aspartate metabolism
Organism: Haemophilus influenzae R2846
8 reactions and 10 genes.
Reactions are grouped by the subsystem they have in other AGORA2 strains.

1. Alanine Racemase, EC 5.1.1.1
   L-alanine ⇌ D-alanine  (cytoplasm)
   Genes: 262727.7.1054.peg

2. D-alanine--D-alanine ligase (EC 6.3.2.4)
   2 D-alanine + ATP → ADP + D-Alanyl-D-alanine + H+ + phosphate  (cytoplasm)

3. Argininosuccinate Lyase, EC 4.3.2.1
   N(omega)-(L-Arginino)succinate ⇌ L-arginine + Fumarate  (cytoplasm)
   Genes: 262727.7.1551_26.peg or 262727.7.1738_25.peg

4. Argininosuccinate Synthase, EC 6.3.4.5
   L-aspartate + ATP + L-citrulline → AMP + N(omega)-(L-Arginino)succinate + H+ + Diphosphate  (cytoplasm)
   Genes: 262727.7.651_23.peg

5. asparagine synthetase, EC 6.3.1.1
   L-aspartate + ATP + Ammonium → AMP + L-asparagine + H+ + Diphosphate  (cytoplasm)
   Genes: 262727.7.20.peg

6. L-Asparagine Amidohydrolase / Cyanoamino Acid Metabolism / Nitrogen Metabolism Ec:3.5.1.1 Ec:3.5.1.38
   L-asparagine + H2O → L-aspartate + Ammonium  (cytoplasm)
   Genes: 262727.7.1616_15.peg

7. L-aspartase, EC 4.3.1.1
   L-aspartate → Fumarate + Ammonium  (cytoplasm)
   Genes: 262727.1.peg.1214 or 262727.1.peg.954

8. Aspartate Transaminase, EC 2.6.1.1
   2-Oxoglutarate + L-aspartate ⇌ L-glutamate + Oxaloacetate  (cytoplasm)
   Genes: 262727.7.1107.peg or 262727.7.1250.peg

Genes: 262727.7.1054.peg, 262727.7.1551_26.peg, 262727.7.1738_25.peg, 262727.7.651_23.peg, 262727.7.20.peg, 262727.1.peg.1214, 262727.1.peg.954, 262727.7.1107.peg, 262727.7.1250.peg, 262727.7.1616_15.peg